Pyruvate metabolism in an organism or community that the file does not name
Subsystem of HOT1A3_annotate_genome_nogap_model_SEED_model (wosnat/HOT1A3-model), a genome-scale metabolic model of an organism or community that the file does not name. It holds 9 reactions and 11 genes.
The model file names no subsystems; reactions are grouped by the subsystem or pathway that their identifiers have in BiGG, VMH, KEGG or MetaCyc, so a group may be only a fragment of its pathway.

- Phosphate + Oxaloacetate + H+ ⇌ H2O + CO2 + Phosphoenolpyruvate in the cytosol_0. phosphate oxaloacetate carboxy lyase adding phosphatephosphoenolpyruvate forming (EC 4.1.1.31), encoded by ACZ81_RS16725.
- H2O + Acetyl-CoA + Glyoxalate → CoA + H+ + L-Malate in the cytosol_0. acetyl CoA glyoxylate C acetyltransferase thioester hydrolysing carboxymethyl forming (EC 2.3.3.9, 4.1.3.2), encoded by ACZ81_RS13695.
- NAD + L-Malate → NADH + CO2 + Pyruvate in the cytosol_0. S malate NAD plus oxidoreductase decarboxylating (EC 1.1.1.38, 1.1.1.39), encoded by ACZ81_RS01995.
- H2O + ATP + Pyruvate → Phosphate + AMP + Phosphoenolpyruvate + 3 H+ in the cytosol_0. ATP:pyruvate,water phosphotransferase (EC 2.7.9.2), encoded by ACZ81_RS09130.
- NAD + D-Lactate ⇌ NADH + Pyruvate + H+ in the cytosol_0. Lactate NAD plus oxidoreductase (EC 1.1.1.28), encoded by ACZ81_RS16060 or ACZ81_RS12895 or ACZ81_RS09935.
- 2 Cytochrome c3+ + D-Lactate ⇌ Pyruvate + 2 H+ + 2 Cytochrome c2+ in the cytosol_0. Lactate ferricytochrome c 2 oxidoreductase (EC 1.1.2.4), encoded by ACZ81_RS16060 or ACZ81_RS12895 or ACZ81_RS09935.
- NADP + L-Malate → NADPH + CO2 + Pyruvate in the cytosol_0. (S)-Malate:NADP+ oxidoreductase(oxaloacetate-decarboxylating) (EC 1.1.1.40), encoded by ACZ81_RS17700.
- H2O + (R)-S-Lactoylglutathione → GSH + H+ + D-Lactate in the cytosol_0. S Lactoylglutathione hydrolase (EC 3.1.2.6), encoded by ACZ81_RS12140.
- (R)-S-Lactoylglutathione ⇌ GSH + 2-Oxopropanal in the cytosol_0. S Lactoylglutathione methylglyoxal lyase isomerizing (EC 4.4.1.5), encoded by ACZ81_RS14165 or ACZ81_RS05945.